Pathway: Biosynthesis of secondary metabolites - Klebsiella pneumoniae KCTC 2242 (part 1 of 3)
KEGG pathway kpo01110
Organism: Klebsiella pneumoniae KCTC 2242 (Prokaryotes > Bacteria > Enterobacteria > Klebsiella)
Derived from the reference map by orthology, which does not show that the pathway is active here.
Only part of this genome's gene assignments is listed here.
Class: Pathway map

[Heme biosynthesis, plants and bacteria, glutamate => heme (module M00121, complete in this genome)]
1. L-Glutamate <=> L-Glutamyl-tRNA(Glu). tRNA(Glu) + L-Glutamate + ATP <=> L-Glutamyl-tRNA(Glu) + Diphosphate + AMP (R05578, EC 6.1.1.17). Catalysed by glutamyl-tRNA synthetase: gltX (KPN2242_16830).
2. L-Glutamyl-tRNA(Glu) <=> (S)-4-Amino-5-oxopentanoate. L-Glutamyl-tRNA(Glu) + NADPH + H+ <=> (S)-4-Amino-5-oxopentanoate + tRNA(Glu) + NADP+ (R04109, EC 1.2.1.70). Catalysed by glutamyl-tRNA reductase: hemA (KPN2242_14185).
3. (S)-4-Amino-5-oxopentanoate <=> 5-Aminolevulinate. 5-Aminolevulinate <=> (S)-4-Amino-5-oxopentanoate (R02272, EC 5.4.3.8). Catalysed by glutamate-1-semialdehyde 2,1-aminomutase: KPN2242_03295.
4. 5-Aminolevulinate <=> Porphobilinogen. 2 5-Aminolevulinate <=> Porphobilinogen + 2 H2O (R00036, EC 4.2.1.24). Catalysed by porphobilinogen synthase: KPN2242_25566.
5. Porphobilinogen <=> Hydroxymethylbilane. 4 Porphobilinogen + H2O <=> Hydroxymethylbilane + 4 Ammonia (R00084, EC 2.5.1.61). Catalysed by hydroxymethylbilane synthase: hemC (KPN2242_24520).
6. Hydroxymethylbilane <=> Uroporphyrinogen III. Hydroxymethylbilane <=> Uroporphyrinogen III + H2O (R03165, EC 4.2.1.75). Catalysed by uroporphyrinogen-III synthase: hemD (KPN2242_24515).
7. Uroporphyrinogen III <=> Coproporphyrinogen III. Uroporphyrinogen III <=> Coproporphyrinogen III + 4 CO2 (R03197, EC 4.1.1.37). Catalysed by uroporphyrinogen decarboxylase: hemE (KPN2242_24845).
8. Coproporphyrinogen III <=> Protoporphyrinogen IX. Coproporphyrinogen III + Oxygen <=> Protoporphyrinogen IX + 2 CO2 + 2 H2O (R03220, EC 1.3.3.3). Catalysed by coproporphyrinogen III oxidase: KPN2242_16960. Alternatively: Coproporphyrinogen III + 2 S-Adenosyl-L-methionine <=> Protoporphyrinogen IX + 2 CO2 + 2 L-Methionine + 2 5'-Deoxyadenosine (R06895, EC 1.3.98.3). Catalysed by oxygen-independent coproporphyrinogen III oxidase: KPN2242_23910.
9. Protoporphyrinogen IX <=> Protoporphyrin. Protoporphyrinogen IX + 3 Quinone <=> Protoporphyrin + 3 Hydroquinone (R09489, EC 1.3.5.3). Catalysed by menaquinone-dependent protoporphyrinogen oxidase: hemG (KPN2242_24720).
10. Protoporphyrin <=> Heme. Protoporphyrin + Fe2+ <=> Heme + 2 H+ (R00310, EC 4.98.1.1). Catalysed by protoporphyrin/coproporphyrin ferrochelatase: hemH (KPN2242_04690).

[Valine/isoleucine biosynthesis, pyruvate => valine / 2-oxobutanoate => isoleucine (module M00019, complete in this genome)]
1. Pyruvate <=> (S)-2-Acetolactate. (S)-2-Acetolactate + CO2 <=> 2 Pyruvate (R00226, EC 2.2.1.6). Catalysed by acetolactate synthase I/II/III large subunit: KPN2242_02845, KPN2242_13260, KPN2242_18385, KPN2242_23455, KPN2242_24350; acetolactate synthase I/III small subunit: ilvH (KPN2242_02850), KPN2242_23450; acetolactate synthase II small subunit: ilvM (KPN2242_24355).
2. (S)-2-Acetolactate <=> 3-Hydroxy-3-methyl-2-oxobutanoic acid (R05071, EC 1.1.1.86). Catalysed by ketol-acid reductoisomerase: KPN2242_24380.
3. 3-Hydroxy-3-methyl-2-oxobutanoic acid <=> (R)-2,3-Dihydroxy-3-methylbutanoate. (R)-2,3-Dihydroxy-3-methylbutanoate + NADP+ <=> 3-Hydroxy-3-methyl-2-oxobutanoic acid + NADPH + H+ (R04440, EC 1.1.1.86). Catalysed by ketol-acid reductoisomerase: KPN2242_24380.
* Alternative to steps 2-3: (S)-2-Acetolactate => (R)-2,3-Dihydroxy-3-methylbutanoate. (R)-2,3-Dihydroxy-3-methylbutanoate + NADP+ <=> (S)-2-Acetolactate + NADPH + H+ (R04439, EC 1.1.1.86). Catalysed by ketol-acid reductoisomerase: KPN2242_24380.
4. (R)-2,3-Dihydroxy-3-methylbutanoate <=> 3-Methyl-2-oxobutanoic acid. (R)-2,3-Dihydroxy-3-methylbutanoate <=> 3-Methyl-2-oxobutanoic acid + H2O (R04441, EC 4.2.1.9). Catalysed by dihydroxy-acid dehydratase: KPN2242_24365.
5. 3-Methyl-2-oxobutanoic acid <=> L-Valine. L-Valine + 2-Oxoglutarate <=> 3-Methyl-2-oxobutanoic acid + L-Glutamate (R01214, EC 2.6.1.42). Catalysed by branched-chain amino acid aminotransferase: KPN2242_24360.
6. New starting compound: 2-Oxobutanoate <=> (S)-2-Aceto-2-hydroxybutanoate. Pyruvate + 2-Oxobutanoate <=> (S)-2-Aceto-2-hydroxybutanoate + CO2 (R08648, EC 2.2.1.6). Catalysed by acetolactate synthase I/II/III large subunit: KPN2242_02845, KPN2242_13260, KPN2242_18385, KPN2242_23455, KPN2242_24350; acetolactate synthase I/III small subunit: ilvH, KPN2242_23450; acetolactate synthase II small subunit: ilvM.
7. (S)-2-Aceto-2-hydroxybutanoate <=> (R)-3-Hydroxy-3-methyl-2-oxopentanoate (R05069, EC 1.1.1.86). Catalysed by ketol-acid reductoisomerase: KPN2242_24380.
8. (R)-3-Hydroxy-3-methyl-2-oxopentanoate <=> (R)-2,3-Dihydroxy-3-methylpentanoate. (R)-2,3-Dihydroxy-3-methylpentanoate + NADP+ <=> (R)-3-Hydroxy-3-methyl-2-oxopentanoate + NADPH + H+ (R05068, EC 1.1.1.86). Catalysed by ketol-acid reductoisomerase: KPN2242_24380.
9. (R)-2,3-Dihydroxy-3-methylpentanoate <=> (S)-3-Methyl-2-oxopentanoic acid. (R)-2,3-Dihydroxy-3-methylpentanoate <=> (S)-3-Methyl-2-oxopentanoic acid + H2O (R05070, EC 4.2.1.9). Catalysed by dihydroxy-acid dehydratase: KPN2242_24365.
10. (S)-3-Methyl-2-oxopentanoic acid <=> L-Isoleucine. L-Isoleucine + 2-Oxoglutarate <=> (S)-3-Methyl-2-oxopentanoic acid + L-Glutamate (R02199, EC 2.6.1.42). Catalysed by branched-chain amino acid aminotransferase: KPN2242_24360.

[Histidine biosynthesis, PRPP => histidine (module M00026, complete in this genome)]
1. 5-Phospho-alpha-D-ribose 1-diphosphate <=> 1-(5-Phospho-D-ribosyl)-ATP. 1-(5-Phospho-D-ribosyl)-ATP + Diphosphate <=> ATP + 5-Phospho-alpha-D-ribose 1-diphosphate (R01071, EC 2.4.2.17). Catalysed by ATP phosphoribosyltransferase: hisG (KPN2242_15435).
2. 1-(5-Phospho-D-ribosyl)-ATP <=> Phosphoribosyl-AMP. 1-(5-Phospho-D-ribosyl)-ATP + H2O <=> Phosphoribosyl-AMP + Diphosphate (R04035, EC 3.6.1.31). Catalysed by phosphoribosyl-AMP cyclohydrolase / phosphoribosyl-ATP pyrophosphohydrolase: KPN2242_15470.
3. Phosphoribosyl-AMP <=> 5-(5-Phospho-D-ribosylaminoformimino)-1-(5-phosphoribosyl)-imidazole-4-carboxamide. Phosphoribosyl-AMP + H2O <=> 5-(5-Phospho-D-ribosylaminoformimino)-1-(5-phosphoribosyl)-imidazole-4-carboxamide (R04037, EC 3.5.4.19). Catalysed by phosphoribosyl-AMP cyclohydrolase: KPN2242_25651; phosphoribosyl-AMP cyclohydrolase / phosphoribosyl-ATP pyrophosphohydrolase: KPN2242_15470.
4. 5-(5-Phospho-D-ribosylaminoformimino)-1-(5-phosphoribosyl)-imidazole-4-carboxamide <=> N-(5'-Phospho-D-1'-ribulosylformimino)-5-amino-1-(5''-phospho-D-ribosyl)-4-imidazolecarboxamide (R04640, EC 5.3.1.16). Catalysed by phosphoribosylformimino-5-aminoimidazole carboxamide ribotide isomerase: KPN2242_15460.
5. N-(5'-Phospho-D-1'-ribulosylformimino)-5-amino-1-(5''-phospho-D-ribosyl)-4-imidazolecarboxamide <=> D-erythro-1-(Imidazol-4-yl)glycerol 3-phosphate. N-(5'-Phospho-D-1'-ribulosylformimino)-5-amino-1-(5''-phospho-D-ribosyl)-4-imidazolecarboxamide + L-Glutamine <=> D-erythro-1-(Imidazol-4-yl)glycerol 3-phosphate + 1-(5'-Phosphoribosyl)-5-amino-4-imidazolecarboxamide + L-Glutamate (R04558, EC 4.3.2.10). Catalysed by imidazole glycerol-phosphate synthase subunit HisF: KPN2242_15465; imidazole glycerol-phosphate synthase subunit HisH: hisH (KPN2242_15455).
6. D-erythro-1-(Imidazol-4-yl)glycerol 3-phosphate <=> 3-(Imidazol-4-yl)-2-oxopropyl phosphate. D-erythro-1-(Imidazol-4-yl)glycerol 3-phosphate <=> 3-(Imidazol-4-yl)-2-oxopropyl phosphate + H2O (R03457, EC 4.2.1.19). Catalysed by imidazoleglycerol-phosphate dehydratase / histidinol-phosphatase: KPN2242_15450.
7. 3-(Imidazol-4-yl)-2-oxopropyl phosphate <=> L-Histidinol phosphate. L-Histidinol phosphate + 2-Oxoglutarate <=> 3-(Imidazol-4-yl)-2-oxopropyl phosphate + L-Glutamate (R03243, EC 2.6.1.9). Catalysed by histidinol-phosphate aminotransferase: KPN2242_15445.
8. L-Histidinol phosphate <=> L-Histidinol. L-Histidinol phosphate + H2O <=> L-Histidinol + Orthophosphate (R03013, EC 3.1.3.15). Catalysed by imidazoleglycerol-phosphate dehydratase / histidinol-phosphatase: KPN2242_15450.
9. L-Histidinol <=> L-Histidinal. L-Histidinol + NAD+ <=> L-Histidinal + NADH + H+ (R03012, EC 1.1.1.23). Catalysed by histidinol dehydrogenase: hisD (KPN2242_15440).
10. L-Histidinal <=> L-Histidine. L-Histidinal + H2O + NAD+ <=> L-Histidine + NADH + H+ (R01163, EC 1.1.1.23). Catalysed by histidinol dehydrogenase: hisD.

[Riboflavin biosynthesis, plants and bacteria, GTP => riboflavin/FMN/FAD (module M00125, complete in this genome)]
1. GTP <=> 2,5-Diamino-6-(5-phospho-D-ribosylamino)pyrimidin-4(3H)-one. GTP + 4 H2O <=> Formate + 2,5-Diamino-6-(5-phospho-D-ribosylamino)pyrimidin-4(3H)-one + 2 Orthophosphate (R00425, EC 3.5.4.25). Catalysed by GTP cyclohydrolase II: ribA (KPN2242_09495).
2. 2,5-Diamino-6-(5-phospho-D-ribosylamino)pyrimidin-4(3H)-one <=> 5-Amino-6-(5'-phosphoribosylamino)uracil. 2,5-Diamino-6-(5-phospho-D-ribosylamino)pyrimidin-4(3H)-one + H2O <=> 5-Amino-6-(5'-phosphoribosylamino)uracil + Ammonia (R03459, EC 3.5.4.26). Catalysed by diaminohydroxyphosphoribosylaminopyrimidine deaminase / 5-amino-6-(5-phosphoribosylamino)uracil reductase: ribD (KPN2242_04235).
3. 5-Amino-6-(5'-phosphoribosylamino)uracil <=> 5-Amino-6-(5'-phospho-D-ribitylamino)uracil. 5-Amino-6-(5'-phospho-D-ribitylamino)uracil + NADP+ <=> 5-Amino-6-(5'-phosphoribosylamino)uracil + NADPH + H+ (R03458, EC 1.1.1.193). Catalysed by diaminohydroxyphosphoribosylaminopyrimidine deaminase / 5-amino-6-(5-phosphoribosylamino)uracil reductase: ribD.
4. 5-Amino-6-(5'-phospho-D-ribitylamino)uracil <=> 5-Amino-6-(1-D-ribitylamino)uracil. 5-Amino-6-(5'-phospho-D-ribitylamino)uracil + H2O <=> 5-Amino-6-(1-D-ribitylamino)uracil + Orthophosphate (R07280, EC 3.1.3.104). Catalysed by FMN hydrolase / 5-amino-6-(5-phospho-D-ribitylamino)uracil phosphatase: KPN2242_07200; FMN hydrolase / 5-amino-6-(5-phospho-D-ribitylamino)uracil phosphatase: KPN2242_24555.
5. New starting compound: D-Ribulose 5-phosphate <=> L-3,4-Dihydroxybutan-2-one 4-phosphate. D-Ribulose 5-phosphate <=> L-3,4-Dihydroxybutan-2-one 4-phosphate + Formate (R07281, EC 4.1.99.12). Catalysed by 3,4-dihydroxy 2-butanone 4-phosphate synthase: ribB (KPN2242_20350).
6. 5-Amino-6-(1-D-ribitylamino)uracil + L-3,4-Dihydroxybutan-2-one 4-phosphate <=> 6,7-Dimethyl-8-(D-ribityl)lumazine. 5-Amino-6-(1-D-ribitylamino)uracil + L-3,4-Dihydroxybutan-2-one 4-phosphate <=> 6,7-Dimethyl-8-(D-ribityl)lumazine + 2 H2O + Orthophosphate (R04457, EC 2.5.1.78). Catalysed by 6,7-dimethyl-8-ribityllumazine synthase: ribH (KPN2242_04240).
7. 6,7-Dimethyl-8-(D-ribityl)lumazine <=> Riboflavin. 2 6,7-Dimethyl-8-(D-ribityl)lumazine <=> Riboflavin + 5-Amino-6-(1-D-ribitylamino)uracil (R00066, EC 2.5.1.9). Catalysed by riboflavin synthase: KPN2242_12935.
8. Riboflavin <=> FMN. ATP + Riboflavin <=> ADP + FMN (R00549, EC 2.7.1.26). Catalysed by riboflavin kinase / FMN adenylyltransferase: KPN2242_02520.
9. FMN <=> FAD. ATP + FMN <=> Diphosphate + FAD (R00161, EC 2.7.7.2). Catalysed by riboflavin kinase / FMN adenylyltransferase: KPN2242_02520.

[Menaquinone biosynthesis, chorismate (+ polyprenyl-PP) => menaquinol (module M00116, complete in this genome)]
1. Chorismate <=> Isochorismate (R01717, EC 5.4.4.2). Catalysed by isochorismate synthase: KPN2242_05915; menaquinone-specific isochorismate synthase: KPN2242_16415.
2. Isochorismate <=> 2-Succinyl-5-enolpyruvyl-6-hydroxy-3-cyclohexene-1-carboxylate. Isochorismate + 2-Oxoglutarate <=> 2-Succinyl-5-enolpyruvyl-6-hydroxy-3-cyclohexene-1-carboxylate + CO2 (R08165, EC 2.2.1.9). Catalysed by 2-succinyl-5-enolpyruvyl-6-hydroxy-3-cyclohexene-1-carboxylate synthase: KPN2242_16410.
3. 2-Succinyl-5-enolpyruvyl-6-hydroxy-3-cyclohexene-1-carboxylate <=> (1R,6R)-6-Hydroxy-2-succinylcyclohexa-2,4-diene-1-carboxylate. 2-Succinyl-5-enolpyruvyl-6-hydroxy-3-cyclohexene-1-carboxylate <=> (1R,6R)-6-Hydroxy-2-succinylcyclohexa-2,4-diene-1-carboxylate + Pyruvate (R08166, EC 4.2.99.20). Catalysed by 2-succinyl-6-hydroxy-2,4-cyclohexadiene-1-carboxylate synthase: KPN2242_16405.
4. (1R,6R)-6-Hydroxy-2-succinylcyclohexa-2,4-diene-1-carboxylate <=> 2-Succinylbenzoate. 2-Succinylbenzoate + H2O <=> (1R,6R)-6-Hydroxy-2-succinylcyclohexa-2,4-diene-1-carboxylate (R04031, EC 4.2.1.113). Catalysed by o-succinylbenzoate synthase: KPN2242_16395.
5. 2-Succinylbenzoate <=> 2-Succinylbenzoyl-CoA. ATP + 2-Succinylbenzoate + CoA <=> AMP + Diphosphate + 2-Succinylbenzoyl-CoA (R04030, EC 6.2.1.26). Catalysed by o-succinylbenzoate---CoA ligase: KPN2242_16390.
6. 2-Succinylbenzoyl-CoA <=> 1,4-Dihydroxy-2-naphthoyl-CoA. 2-Succinylbenzoyl-CoA <=> 1,4-Dihydroxy-2-naphthoyl-CoA + H2O (R07263, EC 4.1.3.36). Catalysed by naphthoate synthase: KPN2242_16400.
7. 1,4-Dihydroxy-2-naphthoyl-CoA <=> 1,4-Dihydroxy-2-naphthoate. 1,4-Dihydroxy-2-naphthoyl-CoA + H2O <=> 1,4-Dihydroxy-2-naphthoate + CoA (R07262, EC 3.1.2.28). Catalysed by 1,4-dihydroxy-2-naphthoyl-CoA hydrolase: KPN2242_13755.
8. 1,4-Dihydroxy-2-naphthoate + all-trans-Polyprenyl diphosphate <=> Demethylmenaquinol. all-trans-Polyprenyl diphosphate + 1,4-Dihydroxy-2-naphthoate <=> Demethylmenaquinol + Diphosphate + CO2 (R10757, EC 2.5.1.74). Catalysed by 1,4-dihydroxy-2-naphthoate polyprenyltransferase: KPN2242_24170.
9. Demethylmenaquinol <=> Menaquinol. Demethylmenaquinol + S-Adenosyl-L-methionine <=> Menaquinol + S-Adenosyl-L-homocysteine (R09736, EC 2.1.1.163). Catalysed by demethylmenaquinone methyltransferase / 2-methoxy-6-polyprenyl-1,4-benzoquinol methylase: ubiE (KPN2242_24645).

[Ubiquinone biosynthesis, prokaryotes, chorismate (+ polyprenyl-PP) => ubiquinol (module M00117, complete in this genome)]
1. Chorismate <=> 4-Hydroxybenzoate. 4-Hydroxybenzoate + Pyruvate <=> Chorismate (R01302, EC 4.1.3.40). Catalysed by chorismate lyase: KPN2242_00175.
2. 4-Hydroxybenzoate + all-trans-Polyprenyl diphosphate <=> 4-Hydroxy-3-polyprenylbenzoate. all-trans-Polyprenyl diphosphate + 4-Hydroxybenzoate <=> 4-Hydroxy-3-polyprenylbenzoate + Diphosphate (R05000, EC 2.5.1.39). Catalysed by 4-hydroxybenzoate polyprenyltransferase: ubiA (KPN2242_00180).
3. 4-Hydroxy-3-polyprenylbenzoate <=> 2-Polyprenylphenol. 2-Polyprenylphenol + CO2 <=> 4-Hydroxy-3-polyprenylbenzoate (R04985, EC 4.1.1.98). Catalysed by 4-hydroxy-3-polyprenylbenzoate decarboxylase: KPN2242_24685; flavin prenyltransferase: KPN2242_16600, KPN2242_18505.
4. 2-Polyprenylphenol <=> 2-Polyprenyl-6-hydroxyphenol. 2-Polyprenylphenol + NADPH + H+ + Oxygen <=> 2-Polyprenyl-6-hydroxyphenol + NADP+ + H2O (R08768, EC 1.14.13.240). Catalysed by 2-polyprenylphenol 6-hydroxylase: KPN2242_19840.
5. 2-Polyprenyl-6-hydroxyphenol <=> 2-Polyprenyl-6-methoxyphenol. 2-Polyprenyl-6-hydroxyphenol + S-Adenosyl-L-methionine <=> 2-Polyprenyl-6-methoxyphenol + S-Adenosyl-L-homocysteine (R08769, EC 2.1.1.222). Catalysed by 2-polyprenyl-6-hydroxyphenyl methylase / 3-demethylubiquinone-9 3-methyltransferase: KPN2242_16300.
6. 2-Polyprenyl-6-methoxyphenol <=> 2-Methoxy-6-all-trans-polyprenyl-1,4-benzoquinol. 2-Polyprenyl-6-methoxyphenol + Oxygen <=> 2-Methoxy-6-all-trans-polyprenyl-1,4-benzoquinol + H2O (R12658, EC 1.14.13.-). Catalysed by 2-octaprenyl-6-methoxyphenol hydroxylase: KPN2242_19845.
7. 2-Methoxy-6-all-trans-polyprenyl-1,4-benzoquinol <=> 5-Methoxy-2-methyl-3-(all-trans-polyprenyl)benzene-1,4-diol. S-Adenosyl-L-methionine + 2-Methoxy-6-all-trans-polyprenyl-1,4-benzoquinol <=> S-Adenosyl-L-homocysteine + 5-Methoxy-2-methyl-3-(all-trans-polyprenyl)benzene-1,4-diol (R09737, EC 2.1.1.201). Catalysed by demethylmenaquinone methyltransferase / 2-methoxy-6-polyprenyl-1,4-benzoquinol methylase: ubiE.
8. 5-Methoxy-2-methyl-3-(all-trans-polyprenyl)benzene-1,4-diol <=> 3-Demethylubiquinol. 5-Methoxy-2-methyl-3-(all-trans-polyprenyl)benzene-1,4-diol + Reduced acceptor + Oxygen <=> 3-Demethylubiquinol + Acceptor + H2O (R12067, EC 1.14.99.60). Catalysed by 3-demethoxyubiquinol 3-hydroxylase: ubiF (KPN2242_06310).
9. 3-Demethylubiquinol <=> Ubiquinol. S-Adenosyl-L-methionine + 3-Demethylubiquinol <=> S-Adenosyl-L-homocysteine + Ubiquinol (R12657, EC 2.1.1.64). Catalysed by 2-polyprenyl-6-hydroxyphenyl methylase / 3-demethylubiquinone-9 3-methyltransferase: KPN2242_16300.

[C5 isoprenoid biosynthesis, non-mevalonate pathway (module M00096, complete in this genome)]
1. D-Glyceraldehyde 3-phosphate + Pyruvate <=> 1-Deoxy-D-xylulose 5-phosphate. Pyruvate + D-Glyceraldehyde 3-phosphate <=> 1-Deoxy-D-xylulose 5-phosphate + CO2 (R05636, EC 2.2.1.7). Catalysed by 1-deoxy-D-xylulose-5-phosphate synthase: KPN2242_04265.
2. 1-Deoxy-D-xylulose 5-phosphate <=> 2-C-Methyl-D-erythritol 4-phosphate. 2-C-Methyl-D-erythritol 4-phosphate + NADP+ <=> 1-Deoxy-D-xylulose 5-phosphate + NADPH + H+ (R05688, EC 1.1.1.267). Catalysed by 1-deoxy-D-xylulose-5-phosphate reductoisomerase: KPN2242_03380.
3. 2-C-Methyl-D-erythritol 4-phosphate <=> 4-(Cytidine 5'-diphospho)-2-C-methyl-D-erythritol. 2-C-Methyl-D-erythritol 4-phosphate + CTP <=> 4-(Cytidine 5'-diphospho)-2-C-methyl-D-erythritol + Diphosphate (R05633, EC 2.7.7.60). Catalysed by 2-C-methyl-D-erythritol 4-phosphate cytidylyltransferase: ispD (KPN2242_18560).
4. 4-(Cytidine 5'-diphospho)-2-C-methyl-D-erythritol <=> 2-Phospho-4-(cytidine 5'-diphospho)-2-C-methyl-D-erythritol. 4-(Cytidine 5'-diphospho)-2-C-methyl-D-erythritol + ATP <=> 2-Phospho-4-(cytidine 5'-diphospho)-2-C-methyl-D-erythritol + ADP (R05634, EC 2.7.1.148). Catalysed by 4-diphosphocytidyl-2-C-methyl-D-erythritol kinase: ipk (KPN2242_14195).
5. 2-Phospho-4-(cytidine 5'-diphospho)-2-C-methyl-D-erythritol <=> 2-C-Methyl-D-erythritol 2,4-cyclodiphosphate. 2-Phospho-4-(cytidine 5'-diphospho)-2-C-methyl-D-erythritol <=> 2-C-Methyl-D-erythritol 2,4-cyclodiphosphate + CMP (R05637, EC 4.6.1.12). Catalysed by 2-C-methyl-D-erythritol 2,4-cyclodiphosphate synthase: ispF (KPN2242_18555).
6. 2-C-Methyl-D-erythritol 2,4-cyclodiphosphate <=> 1-Hydroxy-2-methyl-2-butenyl 4-diphosphate. 2-C-Methyl-D-erythritol 2,4-cyclodiphosphate + 2 Reduced ferredoxin <=> 1-Hydroxy-2-methyl-2-butenyl 4-diphosphate + H2O + 2 Oxidized ferredoxin (R08689, EC 1.17.7.1). Catalysed by (E)-4-hydroxy-3-methylbut-2-enyl-diphosphate synthase: ispG (KPN2242_17285). Alternatively: 1-Hydroxy-2-methyl-2-butenyl 4-diphosphate + H2O + Oxidized flavodoxin <=> 2-C-Methyl-D-erythritol 2,4-cyclodiphosphate + Reduced flavodoxin (R10859, EC 1.17.7.3). Catalysed by (E)-4-hydroxy-3-methylbut-2-enyl-diphosphate synthase: ispG.
7. 1-Hydroxy-2-methyl-2-butenyl 4-diphosphate <=> Isopentenyl diphosphate. 1-Hydroxy-2-methyl-2-butenyl 4-diphosphate + 2 Reduced ferredoxin + 2 H+ <=> Isopentenyl diphosphate + 2 Oxidized ferredoxin + H2O (R05884, EC 1.17.7.4). Catalysed by 4-hydroxy-3-methylbut-2-en-1-yl diphosphate reductase: ispH (KPN2242_02540).
8. Isopentenyl diphosphate <=> Dimethylallyl diphosphate (R01123, EC 5.3.3.2). Catalysed by isopentenyl-diphosphate Delta-isomerase: KPN2242_19730.

[Siroheme biosynthesis, glutamyl-tRNA => siroheme (module M00846, complete in this genome)]
1. L-Glutamyl-tRNA(Glu) <=> (S)-4-Amino-5-oxopentanoate. Reaction R04109 (hemA), as in step 2 of module M00121.
2. (S)-4-Amino-5-oxopentanoate <=> 5-Aminolevulinate. Reaction R02272 (KPN2242_03295), as in step 3 of module M00121.
3. 5-Aminolevulinate <=> Porphobilinogen. Reaction R00036 (KPN2242_25566), as in step 4 of module M00121.
4. Porphobilinogen <=> Hydroxymethylbilane. Reaction R00084 (hemC), as in step 5 of module M00121.
5. Hydroxymethylbilane <=> Uroporphyrinogen III. Reaction R03165 (hemD), as in step 6 of module M00121.
6. Uroporphyrinogen III <=> Precorrin 2. 2 S-Adenosyl-L-methionine + Uroporphyrinogen III <=> 2 S-Adenosyl-L-homocysteine + Precorrin 2 (R03194, EC 2.1.1.107). Catalysed by uroporphyrin-III C-methyltransferase / precorrin-2 dehydrogenase / sirohydrochlorin ferrochelatase: KPN2242_18590, cysG (KPN2242_21785); uroporphyrin-III C-methyltransferase: KPN2242_24510.
7. Precorrin 2 <=> Sirohydrochlorin. Precorrin 2 + NAD+ <=> Sirohydrochlorin + NADH + H+ (R03947, EC 1.3.1.76). Catalysed by uroporphyrin-III C-methyltransferase / precorrin-2 dehydrogenase / sirohydrochlorin ferrochelatase: KPN2242_18590, cysG.
8. Sirohydrochlorin <=> Siroheme. Siroheme + 2 H+ <=> Fe2+ + Sirohydrochlorin (R02864, EC 4.99.1.4). Catalysed by uroporphyrin-III C-methyltransferase / precorrin-2 dehydrogenase / sirohydrochlorin ferrochelatase: KPN2242_18590, cysG.

[Shikimate pathway, phosphoenolpyruvate + erythrose-4P => chorismate (module M00022, complete in this genome)]
1. Phosphoenolpyruvate + D-Erythrose 4-phosphate <=> 2-Dehydro-3-deoxy-D-arabino-heptonate 7-phosphate. Phosphoenolpyruvate + D-Erythrose 4-phosphate + H2O <=> 2-Dehydro-3-deoxy-D-arabino-heptonate 7-phosphate + Orthophosphate (R01826, EC 2.5.1.54). Catalysed by 3-deoxy-7-phosphoheptulonate synthase: KPN2242_06610, KPN2242_13785, KPN2242_17670.
2. 2-Dehydro-3-deoxy-D-arabino-heptonate 7-phosphate <=> 3-Dehydroquinate. 2-Dehydro-3-deoxy-D-arabino-heptonate 7-phosphate <=> 3-Dehydroquinate + Orthophosphate (R03083, EC 4.2.3.4). Catalysed by 3-dehydroquinate synthase: aroB (KPN2242_21815).
3. 3-Dehydroquinate <=> 3-Dehydroshikimate. 3-Dehydroquinate <=> 3-Dehydroshikimate + H2O (R03084, EC 4.2.1.10). Catalysed by 3-dehydroquinate dehydratase I: KPN2242_02800; 3-dehydroquinate dehydratase II: KPN2242_21345.
4. 3-Dehydroshikimate <=> Shikimate. Shikimate + NADP+ <=> 3-Dehydroshikimate + NADPH + H+ (R02413, EC 1.1.1.25). Catalysed by shikimate dehydrogenase: aroE (KPN2242_21415).
5. Shikimate <=> Shikimate 3-phosphate. ATP + Shikimate <=> ADP + Shikimate 3-phosphate (R02412, EC 2.7.1.71). Catalysed by shikimate kinase: aroL (KPN2242_04060), aroK (KPN2242_21820).
6. Shikimate 3-phosphate <=> 5-O-(1-Carboxyvinyl)-3-phosphoshikimate. Phosphoenolpyruvate + Shikimate 3-phosphate <=> Orthophosphate + 5-O-(1-Carboxyvinyl)-3-phosphoshikimate (R03460, EC 2.5.1.19). Catalysed by 3-phosphoshikimate 1-carboxyvinyltransferase: KPN2242_07750.
7. 5-O-(1-Carboxyvinyl)-3-phosphoshikimate <=> Chorismate. 5-O-(1-Carboxyvinyl)-3-phosphoshikimate <=> Chorismate + Orthophosphate (R01714, EC 4.2.3.5). Catalysed by chorismate synthase: KPN2242_16690.

[Tryptophan biosynthesis, chorismate => tryptophan (module M00023, complete in this genome)]
1. Chorismate <=> Anthranilate. Chorismate + Ammonia <=> Anthranilate + Pyruvate + H2O (R00985, EC 4.1.3.27). Catalysed by anthranilate synthase component I: KPN2242_09420; anthranilate synthase/phosphoribosyltransferase: KPN2242_09415. Alternatively: Chorismate + L-Glutamine <=> Anthranilate + Pyruvate + L-Glutamate (R00986, EC 4.1.3.27). Catalysed by anthranilate synthase component I: KPN2242_09420; anthranilate synthase/phosphoribosyltransferase: KPN2242_09415.
2. Anthranilate <=> N-(5-Phospho-D-ribosyl)anthranilate. N-(5-Phospho-D-ribosyl)anthranilate + Diphosphate <=> Anthranilate + 5-Phospho-alpha-D-ribose 1-diphosphate (R01073, EC 2.4.2.18). Catalysed by anthranilate synthase/phosphoribosyltransferase: KPN2242_09415.
3. N-(5-Phospho-D-ribosyl)anthranilate <=> 1-(2-Carboxyphenylamino)-1-deoxy-D-ribulose 5-phosphate (R03509, EC 5.3.1.24). Catalysed by indole-3-glycerol phosphate synthase / phosphoribosylanthranilate isomerase: KPN2242_09410.
4. 1-(2-Carboxyphenylamino)-1-deoxy-D-ribulose 5-phosphate <=> Indoleglycerol phosphate. 1-(2-Carboxyphenylamino)-1-deoxy-D-ribulose 5-phosphate <=> Indoleglycerol phosphate + CO2 + H2O (R03508, EC 4.1.1.48). Catalysed by indole-3-glycerol phosphate synthase / phosphoribosylanthranilate isomerase: KPN2242_09410.
5. Indoleglycerol phosphate <=> L-Tryptophan. L-Serine + Indoleglycerol phosphate <=> L-Tryptophan + D-Glyceraldehyde 3-phosphate + H2O (R02722, EC 4.2.1.20). Catalysed by tryptophan synthase alpha chain: trpA (KPN2242_09400); tryptophan synthase beta chain: KPN2242_09405.

[Glyoxylate cycle (module M00012, complete in this genome)]
1. Acetyl-CoA + Oxaloacetate <=> Citrate. Citrate + CoA <=> Acetyl-CoA + H2O + Oxaloacetate (R00351, EC 2.3.3.1). Catalysed by citrate synthase: KPN2242_05220, gltA (KPN2242_06485).
2. Citrate <=> cis-Aconitate. Citrate <=> cis-Aconitate + H2O (R01325, EC 4.2.1.3). Catalysed by aconitate hydratase: KPN2242_09490; aconitate hydratase 2 / 2-methylisocitrate dehydratase: KPN2242_03060.
3. cis-Aconitate <=> Isocitrate. Isocitrate <=> cis-Aconitate + H2O (R01900, EC 4.2.1.3). Catalysed by aconitate hydratase: KPN2242_09490; aconitate hydratase 2 / 2-methylisocitrate dehydratase: KPN2242_03060.
4. Isocitrate <=> Glyoxylate. Isocitrate <=> Succinate + Glyoxylate (R00479, EC 4.1.3.1). Catalysed by isocitrate/methylisocitrate lyase: KPN2242_00020.
5. Acetyl-CoA + Glyoxylate <=> (S)-Malate. (S)-Malate + CoA <=> Acetyl-CoA + H2O + Glyoxylate (R00472, EC 2.3.3.9). Catalysed by malate synthase: KPN2242_00015.
6. (S)-Malate <=> Oxaloacetate. (S)-Malate + NAD+ <=> Oxaloacetate + NADH + H+ (R00342, EC 1.1.1.37). Catalysed by malate dehydrogenase: KPN2242_21250.

[Threonine biosynthesis, aspartate => homoserine => threonine (module M00018, complete in this genome)]
1. L-Aspartate <=> 4-Phospho-L-aspartate. ATP + L-Aspartate <=> ADP + 4-Phospho-L-aspartate (R00480, EC 2.7.2.4). Catalysed by aspartate kinase: KPN2242_00100; bifunctional aspartokinase / homoserine dehydrogenase 1: thrA (KPN2242_02430); bifunctional aspartokinase / homoserine dehydrogenase 2: metL (KPN2242_24215).
2. 4-Phospho-L-aspartate <=> L-Aspartate 4-semialdehyde. L-Aspartate 4-semialdehyde + Orthophosphate + NADP+ <=> 4-Phospho-L-aspartate + NADPH + H+ (R02291, EC 1.2.1.11). Catalysed by aspartate-semialdehyde dehydrogenase: KPN2242_11745, KPN2242_22015.
3. L-Aspartate 4-semialdehyde <=> L-Homoserine. L-Homoserine + NAD+ <=> L-Aspartate 4-semialdehyde + NADH + H+ (R01773, EC 1.1.1.3). Catalysed by bifunctional aspartokinase / homoserine dehydrogenase 1: thrA; bifunctional aspartokinase / homoserine dehydrogenase 2: metL. Alternatively: L-Homoserine + NADP+ <=> L-Aspartate 4-semialdehyde + NADPH + H+ (R01775, EC 1.1.1.3). Catalysed by bifunctional aspartokinase / homoserine dehydrogenase 1: thrA; bifunctional aspartokinase / homoserine dehydrogenase 2: metL.
4. L-Homoserine <=> O-Phospho-L-homoserine. ATP + L-Homoserine <=> ADP + O-Phospho-L-homoserine (R01771, EC 2.7.1.39). Catalysed by homoserine kinase: KPN2242_02435.
5. O-Phospho-L-homoserine <=> L-Threonine. O-Phospho-L-homoserine + H2O <=> L-Threonine + Orthophosphate (R01466, EC 4.2.3.1). Catalysed by threonine synthase: KPN2242_02440.

[Pantothenate biosynthesis, valine/L-aspartate => pantothenate (module M00119, complete in this genome)]
1. L-Valine <=> 3-Methyl-2-oxobutanoic acid. Reaction R01214 (KPN2242_24360), as in step 5 of module M00019.
2. 3-Methyl-2-oxobutanoic acid <=> 2-Dehydropantoate. 5,10-Methylenetetrahydrofolate + 3-Methyl-2-oxobutanoic acid + H2O <=> Tetrahydrofolate + 2-Dehydropantoate (R01226, EC 2.1.2.11). Catalysed by 3-methyl-2-oxobutanoate hydroxymethyltransferase: panB (KPN2242_03145).
3. 2-Dehydropantoate <=> (R)-Pantoate. (R)-Pantoate + NADP+ <=> 2-Dehydropantoate + NADPH + H+ (R02472, EC 1.1.1.169). Catalysed by 2-dehydropantoate 2-reductase: KPN2242_04295, KPN2242_10055, KPN2242_15205.
4. New starting compound: L-Aspartate <=> beta-Alanine. L-Aspartate <=> beta-Alanine + CO2 (R00489, EC 4.1.1.11). Catalysed by aspartate 1-decarboxylase: KPN2242_03135.
5. (R)-Pantoate + beta-Alanine <=> Pantothenate. ATP + (R)-Pantoate + beta-Alanine <=> AMP + Diphosphate + Pantothenate (R02473, EC 6.3.2.1). Catalysed by pantoate--beta-alanine ligase: panC (KPN2242_03140).

[Leucine biosynthesis, 2-oxoisovalerate => 2-oxoisocaproate (module M00432, complete in this genome)]
1. 3-Methyl-2-oxobutanoic acid + Acetyl-CoA <=> alpha-Isopropylmalate. alpha-Isopropylmalate + CoA <=> Acetyl-CoA + 3-Methyl-2-oxobutanoic acid + H2O (R01213, EC 2.3.3.13). Catalysed by 2-isopropylmalate synthase: KPN2242_02835, KPN2242_18060.
2. alpha-Isopropylmalate <=> (2R,3S)-3-Isopropylmalate. alpha-Isopropylmalate <=> 2-Isopropylmaleate + H2O (R03968, EC 4.2.1.33). Catalysed by 3-isopropylmalate/(R)-2-methylmalate dehydratase large subunit: KPN2242_02825; 3-isopropylmalate/(R)-2-methylmalate dehydratase small subunit: leuD (KPN2242_02820). Then: (2R,3S)-3-Isopropylmalate <=> 2-Isopropylmaleate + H2O (R04001, EC 4.2.1.33). Catalysed by 3-isopropylmalate/(R)-2-methylmalate dehydratase large subunit: KPN2242_02825; 3-isopropylmalate/(R)-2-methylmalate dehydratase small subunit: leuD.
3. (2R,3S)-3-Isopropylmalate => 4-Methyl-2-oxopentanoate. (2R,3S)-3-Isopropylmalate + NAD+ <=> (2S)-2-Isopropyl-3-oxosuccinate + NADH + H+ (R04426, EC 1.1.1.85). Catalysed by 3-isopropylmalate dehydrogenase: KPN2242_02830. Then: 4-Methyl-2-oxopentanoate + CO2 <=> (2S)-2-Isopropyl-3-oxosuccinate (R01652). Non-enzymatic.

[Aerobactin biosynthesis, lysine => aerobactin (module M00918, complete in this genome)]
1. L-Lysine <=> N6-Hydroxy-L-lysine. L-Lysine + Oxygen + NADPH + H+ <=> N6-Hydroxy-L-lysine + NADP+ + H2O (R00448, EC 1.14.13.59). Catalysed by lysine N6-hydroxylase: KPN2242_25266.
2. N6-Hydroxy-L-lysine <=> N6-Acetyl-N6-hydroxy-L-lysine. Acetyl-CoA + N6-Hydroxy-L-lysine <=> CoA + N6-Acetyl-N6-hydroxy-L-lysine (R03168, EC 2.3.1.102). Catalysed by acetyl CoA:N6-hydroxylysine acetyl transferase: KPN2242_25276.
3. N6-Acetyl-N6-hydroxy-L-lysine + Citrate <=> N2-Citryl-N6-acetyl-N6-hydroxy-L-lysine. Citrate + N6-Acetyl-N6-hydroxy-L-lysine + ATP <=> N2-Citryl-N6-acetyl-N6-hydroxy-L-lysine + AMP + Diphosphate (R10090, EC 6.3.2.38). Catalysed by N2-citryl-N6-acetyl-N6-hydroxylysine synthase: KPN2242_25281.
4. N2-Citryl-N6-acetyl-N6-hydroxy-L-lysine <=> Aerobactin. N2-Citryl-N6-acetyl-N6-hydroxy-L-lysine + N6-Acetyl-N6-hydroxy-L-lysine + ATP <=> Aerobactin + AMP + Diphosphate (R10091, EC 6.3.2.39). Catalysed by aerobactin synthase: KPN2242_25271.
